Pyruvate metabolism in Synechococcus sp. KORDI-49
Subsystem of KBase model GCF_000737575.1, a genome-scale metabolic model of Synechococcus sp. KORDI-49. It holds 5 reactions and 5 genes.
The model file names no subsystems; reactions are grouped by the subsystem or pathway that their identifiers have in BiGG, VMH, KEGG or MetaCyc, so a group may be only a fragment of its pathway.

1. (S)-Malate:(acceptor) oxidoreductase, EC 1.1.5.4
   FAD + H+ + L-Malate ⇌ Oxaloacetate + FADH2  (cytosol)
   Genes: KR49_RS12075
   KEGG R01257

2. phosphate:oxaloacetate carboxy-lyase (adding phosphate;phosphoenolpyruvate-forming), EC 4.1.1.31
   Phosphate + Oxaloacetate + H+ ⇌ H2O + CO2 + Phosphoenolpyruvate  (cytosol)
   Genes: KR49_RS10250
   KEGG R00345

3. Acetyl phosphate phosphohydrolase, EC 3.6.1.7
   H2O + Acetylphosphate → Phosphate + Acetate + H+  (cytosol)
   Genes: KR49_RS04275
   KEGG R00317

4. (R)-S-Lactoylglutathione hydrolase, EC 3.1.2.6
   H2O + (R)-S-Lactoylglutathione → GSH + H+ + D-Lactate  (cytosol)
   Genes: KR49_RS00140
   KEGG R01736

5. (R)-S-Lactoylglutathione methylglyoxal-lyase (isomerizing), EC 4.4.1.5
   (R)-S-Lactoylglutathione ⇌ GSH + 2-Oxopropanal  (cytosol)
   Genes: KR49_RS07285
   KEGG R02530